A KEGG organism pathway
Organism: Oleidesulfovibrio alaskensis (Prokaryotes > Bacteria > Thermodesulfobacteriota > Oleidesulfovibrio) (part 4 of 6)
Projected from a reference pathway through KEGG orthologs, so not all of it need apply to this organism.

[Reaction sequence 57]
Step 4: (S)-Dihydroorotate <=> Orotate. (S)-Dihydroorotate + NAD+ <=> Orotate + H+ + NADH (R01869, EC 1.3.1.14). Catalysed by dihydroorotate dehydrogenase electron transfer subunit: Dde_0057; dihydroorotate dehydrogenase (NAD+) catalytic subunit: Dde_0056.
Step 5: Orotate + 5-Phospho-alpha-D-ribose 1-diphosphate <=> Orotidine 5'-phosphate. Orotidine 5'-phosphate + Diphosphate <=> Orotate + 5-Phospho-alpha-D-ribose 1-diphosphate (R01870, EC 2.4.2.10). Catalysed by orotate phosphoribosyltransferase: Dde_3012.
Step 6: Orotidine 5'-phosphate <=> UMP. Orotidine 5'-phosphate <=> UMP + CO2 (R00965, EC 4.1.1.23). Catalysed by orotidine-5'-phosphate decarboxylase: Dde_2718.

[Reaction sequence 58]
Step 1: UDP <=> dUDP. Reaction R02018 (Dde_0113), as in step 7 of reaction sequence 51.
Step 2: dUDP <=> dUTP. Reaction R02331 (Dde_1439), as in step 8 of reaction sequence 51.
Step 3: dUTP <=> dUMP. dUTP + H2O <=> dUMP + Diphosphate (R02100, EC 3.6.1.23). Catalysed by dUTP diphosphatase: Dde_1425.
Step 4: dUMP <=> dTMP. 5,10-Methylenetetrahydrofolate + dUMP + NADPH + H+ <=> Tetrahydrofolate + dTMP + NADP+ (R06613, EC 2.1.1.148). Catalysed by thymidylate synthase (FAD): Dde_2321.
Step 5: dTMP <=> dTDP. ATP + dTMP <=> ADP + dTDP (R02094, EC 2.7.4.9). Catalysed by dTMP kinase: Dde_2338.
Step 6: dTDP <=> dTTP. ATP + dTDP <=> ADP + dTTP (R02093, EC 2.7.4.6). Catalysed by nucleoside-diphosphate kinase: Dde_1439.

[Reaction sequence 59 (genes listed for only part of it)]
Step 1: Phosphoenolpyruvate + D-Erythrose 4-phosphate <=> 2-Dehydro-3-deoxy-D-arabino-heptonate 7-phosphate. Reaction R01826. No gene is listed for this step.
Step 2: 2-Dehydro-3-deoxy-D-arabino-heptonate 7-phosphate <=> 3-Dehydroquinate. Reaction R03083. No gene is listed for this step.
Step 3: 3-Dehydroquinate <=> 3-Dehydroshikimate. 3-Dehydroquinate <=> 3-Dehydroshikimate + H2O (R03084, EC 4.2.1.10). Catalysed by 3-dehydroquinate dehydratase II: Dde_1952.
Step 4: 3-Dehydroshikimate <=> Shikimate. Reaction R02413. No gene is listed for this step.
Step 5: Shikimate <=> Shikimate 3-phosphate. ATP + Shikimate <=> ADP + Shikimate 3-phosphate (R02412, EC 2.7.1.71). Catalysed by shikimate kinase: Dde_2609, Dde_2728.
Step 6: Shikimate 3-phosphate <=> 5-O-(1-Carboxyvinyl)-3-phosphoshikimate. Phosphoenolpyruvate + Shikimate 3-phosphate <=> Orthophosphate + 5-O-(1-Carboxyvinyl)-3-phosphoshikimate (R03460, EC 2.5.1.19). Catalysed by 3-phosphoshikimate 1-carboxyvinyltransferase: Dde_3486.
Step 7: 5-O-(1-Carboxyvinyl)-3-phosphoshikimate <=> Chorismate. 5-O-(1-Carboxyvinyl)-3-phosphoshikimate <=> Chorismate + Orthophosphate (R01714, EC 4.2.3.5). Catalysed by chorismate synthase: Dde_2726.

[Reaction sequence 60 (genes listed for only part of it)]
Step 1: Acetyl-CoA <=> Malonyl-CoA. ATP + Acetyl-CoA + HCO3- <=> ADP + Orthophosphate + Malonyl-CoA (R00742, EC 6.4.1.2). Catalysed by acetyl-CoA carboxylase carboxyl transferase subunit alpha: Dde_1542.
Step 2: Malonyl-CoA <=> Malonyl-[acyl-carrier protein]. Malonyl-CoA + Acyl-carrier protein <=> CoA + Malonyl-[acyl-carrier protein] (R01626, EC 2.3.1.39). Catalysed by [acyl-carrier-protein] S-malonyltransferase: Dde_2294.
Step 3: From the substrate of step 1: Acetyl-CoA <=> Acetyl-[acyl-carrier protein]. Reaction R01624. No gene is listed for this step.
Step 4: Acetyl-[acyl-carrier protein] + Malonyl-[acyl-carrier protein] <=> Acetoacetyl-[acp]. Reaction R04355 (Dde_2431, Dde_2660), as in step 1 of reaction sequence 1.
Alternative to steps 3-4: Acetyl-CoA + Malonyl-[acyl-carrier protein] <=> Acetoacetyl-[acp]. Acetyl-CoA + Malonyl-[acyl-carrier protein] <=> Acetoacetyl-[acp] + CoA + CO2 (R10707, EC 2.3.1.180). Catalysed by 3-oxoacyl-[acyl-carrier-protein] synthase III: Dde_2428.

[Reaction sequence 61 (genes listed for only part of it)]
Step 1: AMP <=> IMP. Reaction R00181. No gene is listed for this step.
Step 2: IMP <=> Inosine. IMP + H2O <=> Inosine + Orthophosphate (R01126, EC 3.1.3.5). Catalysed by 5'-nucleotidase: Dde_0789; 5'/3'-nucleotidase: Dde_2340.
Step 3: From the substrate of step 1: AMP <=> Adenosine. AMP + H2O <=> Adenosine + Orthophosphate (R00183, EC 3.1.3.5). Catalysed by 5'-nucleotidase: Dde_0789; 5'/3'-nucleotidase: Dde_2340.
Step 4: Adenosine <=> Inosine. Adenosine + H2O <=> Inosine + Ammonia (R01560, EC 3.5.4.4). Catalysed by purine-nucleoside/S-methyl-5'-thioadenosine phosphorylase / adenosine deaminase: Dde_3616.
Step 5: Inosine <=> Hypoxanthine. Inosine + Orthophosphate <=> Hypoxanthine + alpha-D-Ribose 1-phosphate (R01863, EC 2.4.2.1). Catalysed by purine-nucleoside phosphorylase: Dde_1537; purine-nucleoside/S-methyl-5'-thioadenosine phosphorylase / adenosine deaminase: Dde_3616.
Step 6: Hypoxanthine <=> Xanthine. Reaction R01768 or R01769. No gene is listed for this step.
Step 7: Xanthine <=> Urate. Reaction R02103 or R02107. No gene is listed for this step.

[Reaction sequence 62]
Step 1: Chorismate <=> Prephenate (R01715, EC 5.4.99.5). Catalysed by chorismate mutase / prephenate dehydratase: Dde_3487.
Step 2: Prephenate <=> 3-(4-Hydroxyphenyl)pyruvate. Prephenate + NAD+ <=> 3-(4-Hydroxyphenyl)pyruvate + CO2 + NADH + H+ (R01728, EC 1.3.1.12). Catalysed by prephenate dehydrogenase: Dde_3485.
Step 3: 3-(4-Hydroxyphenyl)pyruvate <=> L-Tyrosine. L-Tyrosine + 2-Oxoglutarate <=> 3-(4-Hydroxyphenyl)pyruvate + L-Glutamate (R00734, EC 2.6.1.1, 2.6.1.9). Catalysed by aspartate aminotransferase: Dde_3596; histidinol-phosphate aminotransferase: Dde_1453; aspartate aminotransferase: Dde_1103.

[Reaction sequence 63 (genes listed for only part of it)]
Step 1: Tetrahydrofolate <=> 5,10-Methylenetetrahydrofolate. 5,10-Methylenetetrahydrofolate + Glycine + H2O <=> Tetrahydrofolate + L-Serine (R00945, EC 2.1.2.1). Catalysed by glycine hydroxymethyltransferase: Dde_2432.
Step 2: 5,10-Methylenetetrahydrofolate <=> 5,10-Methenyltetrahydrofolate. 5,10-Methylenetetrahydrofolate + NADP+ <=> 5,10-Methenyltetrahydrofolate + NADPH (R01220, EC 1.5.1.5). Catalysed by methylenetetrahydrofolate dehydrogenase (NADP+) / methenyltetrahydrofolate cyclohydrolase: Dde_0296.
Step 3: 5,10-Methenyltetrahydrofolate <=> 10-Formyltetrahydrofolate. 5,10-Methenyltetrahydrofolate + H2O <=> 10-Formyltetrahydrofolate + H+ (R01655, EC 3.5.4.9). Catalysed by methylenetetrahydrofolate dehydrogenase (NADP+) / methenyltetrahydrofolate cyclohydrolase: Dde_0296.
Step 4: 10-Formyltetrahydrofolate <=> Tetrahydrofolate. Reaction R00943. No gene is listed for this step.

[Reaction sequence 64 (genes listed for only part of it)]
Step 1: L-Valine <=> 3-Methyl-2-oxobutanoic acid. Reaction R01214 (Dde_0065, Dde_0255), as in step 5 of reaction sequence 3.
Step 2: 3-Methyl-2-oxobutanoic acid <=> 2-Dehydropantoate. 5,10-Methylenetetrahydrofolate + 3-Methyl-2-oxobutanoic acid + H2O <=> Tetrahydrofolate + 2-Dehydropantoate (R01226, EC 2.1.2.11). Catalysed by 3-methyl-2-oxobutanoate hydroxymethyltransferase: Dde_1500.
Step 3: 2-Dehydropantoate <=> (R)-Pantoate. Reaction R02472. No gene is listed for this step.
Step 4: New starting compound: L-Aspartate <=> beta-Alanine. Reaction R00489. No gene is listed for this step.
Step 5: (R)-Pantoate + beta-Alanine <=> Pantothenate. ATP + (R)-Pantoate + beta-Alanine <=> AMP + Diphosphate + Pantothenate (R02473, EC 6.3.2.1). Catalysed by pantoate--beta-alanine ligase: Dde_1498.

[Reaction sequence 65 (genes listed for only part of it)]
Step 1: Pyruvate <=> (R)-2-Methylmalate. Reaction R07399. No gene is listed for this step.
Step 2: (R)-2-Methylmalate <=> 2-Methylmaleate. (R)-2-Methylmalate <=> 2-Methylmaleate + H2O (R03896, EC 4.2.1.35). Catalysed by 3-isopropylmalate/(R)-2-methylmalate dehydratase large subunit: Dde_3219; 3-isopropylmalate/(R)-2-methylmalate dehydratase small subunit: Dde_3220.
Step 3: 2-Methylmaleate <=> D-erythro-3-Methylmalate. 2-Methylmaleate + H2O <=> D-erythro-3-Methylmalate (R03898, EC 4.2.1.35). Catalysed by 3-isopropylmalate/(R)-2-methylmalate dehydratase large subunit: Dde_3219; 3-isopropylmalate/(R)-2-methylmalate dehydratase small subunit: Dde_3220.
Step 4: D-erythro-3-Methylmalate <=> 2-Oxobutanoate. 2-Oxobutanoate + CO2 + NADH + H+ <=> D-erythro-3-Methylmalate + NAD+ (R00994, EC 1.1.1.85). Catalysed by 3-isopropylmalate dehydrogenase: Dde_3222.

[Reaction sequence 66 (genes listed for only part of it)]
Step 1: D-Glucose 1-phosphate <=> ADP-glucose. Reaction R00948. No gene is listed for this step.
Step 2: ADP-glucose <=> Amylose. ADP-glucose + Amylose <=> ADP + Amylose (R02421, EC 2.4.1.21). Catalysed by starch synthase: Dde_2286.
Step 3: Amylose <=> Starch (R02110, EC 2.4.1.18). Catalysed by 1,4-alpha-glucan branching enzyme: Dde_2285.
Step 4: Starch <=> Maltodextrin. Reaction R11261. No gene is listed for this step.
Step 5: Maltodextrin <=> 1-alpha-D-[(1->4)-alpha-D-Glucosyl](n-1)-alpha-D-glucopyranoside. Reaction R01824. No gene is listed for this step.
Step 6: 1-alpha-D-[(1->4)-alpha-D-Glucosyl](n-1)-alpha-D-glucopyranoside <=> alpha,alpha-Trehalose. 1-alpha-D-[(1->4)-alpha-D-Glucosyl](n-1)-alpha-D-glucopyranoside + H2O <=> alpha,alpha-Trehalose + Maltodextrin (R11256, EC 3.2.1.141). Catalysed by maltooligosyltrehalose trehalohydrolase: Dde_0999.

[Reaction sequence 67 (genes listed for only part of it)]
Step 1: L-Methionine <=> S-Adenosyl-L-methionine. Orthophosphate + Diphosphate + S-Adenosyl-L-methionine <=> ATP + L-Methionine + H2O (R00177, EC 2.5.1.6). Catalysed by S-adenosylmethionine synthetase: Dde_1496.
Step 2: S-Adenosyl-L-methionine <=> S-Adenosyl-L-homocysteine. Reaction R04858. No gene is listed for this step.
Step 3: S-Adenosyl-L-homocysteine <=> L-Homocysteine. S-Adenosyl-L-homocysteine + H2O <=> Adenosine + L-Homocysteine (R00192, EC 3.13.2.1). Catalysed by adenosylhomocysteinase: Dde_3134.
Step 4: L-Serine + L-Homocysteine <=> L-Cystathionine. Reaction R01290. No gene is listed for this step.

[Reaction sequence 68 (genes listed for only part of it)]
Step 1: L-Arginine <=> Agmatine. L-Arginine <=> Agmatine + CO2 (R00566, EC 4.1.1.19). Catalysed by arginine decarboxylase: Dde_0571.
Step 2: Agmatine <=> Putrescine. Agmatine + H2O <=> Putrescine + Urea (R01157, EC 3.5.3.11). Catalysed by agmatinase: Dde_0574.
Step 3: New starting compound: S-Adenosyl-L-methionine <=> S-Adenosylmethioninamine. Reaction R00178. No gene is listed for this step.
Step 4: S-Adenosylmethioninamine + Putrescine <=> Spermidine. Reaction R01920. No gene is listed for this step.

[Reaction sequence 69]
Step 1: Starch <=> D-Glucose 1-phosphate. Starch + Orthophosphate <=> Amylose + D-Glucose 1-phosphate (R02111, EC 2.4.1.1). Catalysed by glycogen phosphorylase: Dde_1424, Dde_3088; 4-alpha-glucanotransferase: Dde_0510.
Step 2: D-Glucose 1-phosphate <=> D-Glucose 6-phosphate (R08639, EC 5.4.2.2). Catalysed by phosphoglucomutase: Dde_1695; phosphomannomutase / phosphoglucomutase: Dde_2945.

[Reaction sequence 70 (genes listed for only part of it)]
Step 1: GMP <=> Guanosine. GMP + H2O <=> Guanosine + Orthophosphate (R01227, EC 3.1.3.5). Catalysed by 5'-nucleotidase: Dde_0789; 5'/3'-nucleotidase: Dde_2340.
Step 2: Guanosine <=> Guanine. Guanosine + Orthophosphate <=> Guanine + alpha-D-Ribose 1-phosphate (R02147, EC 2.4.2.1). Catalysed by purine-nucleoside phosphorylase: Dde_1537; purine-nucleoside/S-methyl-5'-thioadenosine phosphorylase / adenosine deaminase: Dde_3616.
Step 3: Guanine <=> Xanthine. Reaction R01676. No gene is listed for this step.
Step 4: Xanthine <=> Urate. Reaction R02103 or R02107. No gene is listed for this step.

[Reaction sequence 71 (genes listed for only part of it)]
Step 1: Sedoheptulose 7-phosphate <=> D-glycero-alpha-D-manno-Heptose 7-phosphate (R09769, EC 5.3.1.28). Catalysed by D-sedoheptulose 7-phosphate isomerase: Dde_2619.
Step 2: D-glycero-alpha-D-manno-Heptose 7-phosphate <=> D-glycero-alpha-D-manno-Heptose 1,7-bisphosphate. Reaction R09770. No gene is listed for this step.
Step 3: D-glycero-alpha-D-manno-Heptose 1,7-bisphosphate <=> D-glycero-alpha-D-manno-Heptose 1-phosphate. D-glycero-alpha-D-manno-Heptose 1,7-bisphosphate + H2O <=> D-glycero-alpha-D-manno-Heptose 1-phosphate + Orthophosphate (R09771, EC 3.1.3.83). Catalysed by D-glycero-D-manno-heptose 1,7-bisphosphate phosphatase: Dde_1481.
Step 4: D-glycero-alpha-D-manno-Heptose 1-phosphate <=> GDP-D-glycero-alpha-D-manno-heptose. Reaction R09772. No gene is listed for this step.

[Reaction sequence 72 (genes listed for only part of it)]
Step 1: D-Glucose 1-phosphate <=> CDP-glucose. CTP + D-Glucose 1-phosphate <=> Diphosphate + CDP-glucose (R00956, EC 2.7.7.33). Catalysed by glucose-1-phosphate cytidylyltransferase: Dde_3694.
Step 2: CDP-glucose <=> CDP-4-dehydro-6-deoxy-D-glucose. CDP-glucose <=> CDP-4-dehydro-6-deoxy-D-glucose + H2O (R02426, EC 4.2.1.45). Catalysed by CDP-glucose 4,6-dehydratase: Dde_3695.
Step 3: CDP-4-dehydro-6-deoxy-D-glucose <=> CDP-4-dehydro-3,6-dideoxy-D-glucose. Reaction R03391 or R03392. No gene is listed for this step.
Step 4: CDP-4-dehydro-3,6-dideoxy-D-glucose <=> CDP-abequose. Reaction R08711. No gene is listed for this step.

[Reaction sequence 73 (genes listed for only part of it)]
Step 1: UDP-N,N'-diacetylbacillosamine <=> 2,4-Diacetamido-2,4,6-trideoxy-D-mannopyranose. Reaction R10187. No gene is listed for this step.
Step 2: 2,4-Diacetamido-2,4,6-trideoxy-D-mannopyranose <=> N,N'-Diacetyllegionaminate. 2,4-Diacetamido-2,4,6-trideoxy-D-mannopyranose + Phosphoenolpyruvate + H2O <=> N,N'-Diacetyllegionaminate + Orthophosphate (R10304, EC 2.5.1.101). Catalysed by N,N'-diacetyllegionaminate synthase: Dde_3681.
Step 3: N,N'-Diacetyllegionaminate <=> CMP-N,N'-diacetyllegionaminate. CTP + N,N'-Diacetyllegionaminate <=> CMP-N,N'-diacetyllegionaminate + Diphosphate (R10182, EC 2.7.7.82). Catalysed by CMP-N,N'-diacetyllegionaminic acid synthase: Dde_3257.

[Further reactions]
3-Oxopropanoate <=> 3-Hydroxypropanoate. 3-Hydroxypropanoate + NADP+ <=> 3-Oxopropanoate + NADPH + H+ (R09289, EC 1.1.1.-). Catalysed by 3-hydroxy acid dehydrogenase / malonic semialdehyde reductase: Dde_1841.
Acetaldehyde <=> Acetyl-CoA. Acetaldehyde + CoA + NAD+ <=> Acetyl-CoA + NADH + H+ (R00228, EC 1.2.1.10). Catalysed by acetaldehyde dehydrogenase (acetylating): Dde_3279.
2-Oxoglutarate <=> L-Glutamate. L-Glutamate + NADP+ + H2O <=> 2-Oxoglutarate + Ammonia + NADPH + H+ (R00248, EC 1.4.1.13). Catalysed by glutamate synthase (NADPH) small chain: Dde_1250, Dde_2086, Dde_3635.
5'-Methylthioadenosine <=> S-Methyl-5-thio-D-ribose 1-phosphate. 5'-Methylthioadenosine + Orthophosphate <=> Adenine + S-Methyl-5-thio-D-ribose 1-phosphate (R01402, EC 2.4.2.28). Catalysed by purine-nucleoside/S-methyl-5'-thioadenosine phosphorylase / adenosine deaminase: Dde_3616.
S-Methyl-5-thio-D-ribose 1-phosphate <=> S-Methyl-5-thio-D-ribulose 1-phosphate (R04420, EC 5.3.1.23). Catalysed by methylthioribose-1-phosphate isomerase: Dde_0076.
trans-Anhydromevalonate 5-phosphate <=> Isopentenyl phosphate. trans-Anhydromevalonate 5-phosphate <=> Isopentenyl phosphate + CO2 (R12895, EC 4.1.1.126). Catalysed by flavin prenyltransferase: Dde_0150.
5-Aminopentanoate <=> 5-Oxopentanoate. 5-Aminopentanoate + 2-Oxoglutarate <=> 5-Oxopentanoate + L-Glutamate (R02274, EC 2.6.1.48). Catalysed by 4-aminobutyrate aminotransferase / (S)-3-amino-2-methylpropionate transaminase / 5-aminovalerate transaminase: Dde_0417.
L-2-Aminoadipate <=> 2-Oxoadipate. L-2-Aminoadipate + 2-Oxoglutarate <=> 2-Oxoadipate + L-Glutamate (R01939, EC 2.6.1.39). Catalysed by 2-aminoadipate transaminase: Dde_1376.
Hydroxypyruvate <=> D-Glycerate. D-Glycerate + NAD+ <=> Hydroxypyruvate + NADH + H+ (R01388, EC 1.1.1.29). Catalysed by glycerate dehydrogenase: Dde_1681.
D-Glycerate <=> 2-Phospho-D-glycerate. D-Glycerate + ATP <=> 2-Phospho-D-glycerate + ADP (R08572, EC 2.7.1.165). Catalysed by glycerate 2-kinase: Dde_2751.
L-Glutamate <=> L-Glutamyl-tRNA(Glu). tRNA(Glu) + L-Glutamate + ATP <=> L-Glutamyl-tRNA(Glu) + Diphosphate + AMP (R05578, EC 6.1.1.17). Catalysed by glutamyl-tRNA synthetase: Dde_2004, Dde_2648.
2-Phosphoglycolate <=> Glycolate. 2-Phosphoglycolate + H2O <=> Glycolate + Orthophosphate (R01334, EC 3.1.3.18). Catalysed by phosphoglycolate phosphatase: Dde_2173, Dde_2190.
Glycolate + Oxygen <=> Glyoxylate + Hydrogen peroxide (R00475, EC 1.1.3.15). Catalysed by glycolate dehydrogenase FAD-linked subunit: Dde_0182, Dde_1087, Dde_3239; glycolate dehydrogenase iron-sulfur subunit: Dde_1085, Dde_3240.
Glyoxylate + L-Glutamate <=> 2-Oxoglutarate + Glycine. Glycine + 2-Oxoglutarate <=> Glyoxylate + L-Glutamate (R00372, EC 2.6.1.-). Catalysed by 2-aminoadipate transaminase: Dde_1376.
Glyoxylate <=> Glycine. L-Alanine + Glyoxylate <=> Pyruvate + Glycine (R00369, EC 2.6.1.-). Catalysed by 2-aminoadipate transaminase: Dde_1376.
D-Ribulose 1-phosphate <=> Glycerone phosphate. D-Ribulose 1-phosphate <=> Glycerone phosphate + Glycolaldehyde (R12696, EC 4.1.2.17). Catalysed by L-fuculose-phosphate aldolase: Dde_3569.
Demethylmenaquinol <=> Menaquinol. Demethylmenaquinol + S-Adenosyl-L-methionine <=> Menaquinol + S-Adenosyl-L-homocysteine (R09736, EC 2.1.1.163). Catalysed by demethylmenaquinone methyltransferase / 2-methoxy-6-polyprenyl-1,4-benzoquinol methylase: Dde_3185.
4-Hydroxybenzoate + all-trans-Polyprenyl diphosphate <=> 4-Hydroxy-3-polyprenylbenzoate. all-trans-Polyprenyl diphosphate + 4-Hydroxybenzoate <=> 4-Hydroxy-3-polyprenylbenzoate + Diphosphate (R05000, EC 2.5.1.39). Catalysed by 4-hydroxybenzoate polyprenyltransferase: Dde_1392.
4-Hydroxy-3-polyprenylbenzoate <=> 2-Polyprenylphenol. 2-Polyprenylphenol + CO2 <=> 4-Hydroxy-3-polyprenylbenzoate (R04985, EC 4.1.1.98). Catalysed by 4-hydroxy-3-polyprenylbenzoate decarboxylase: Dde_1323; flavin prenyltransferase: Dde_0150.
2-Methoxy-6-all-trans-polyprenyl-1,4-benzoquinol <=> 5-Methoxy-2-methyl-3-(all-trans-polyprenyl)benzene-1,4-diol. S-Adenosyl-L-methionine + 2-Methoxy-6-all-trans-polyprenyl-1,4-benzoquinol <=> S-Adenosyl-L-homocysteine + 5-Methoxy-2-methyl-3-(all-trans-polyprenyl)benzene-1,4-diol (R09737, EC 2.1.1.201). Catalysed by demethylmenaquinone methyltransferase / 2-methoxy-6-polyprenyl-1,4-benzoquinol methylase: Dde_3185.
Phenylacetic acid <=> Phenylacetyl-CoA. ATP + Phenylacetic acid + CoA <=> AMP + Diphosphate + Phenylacetyl-CoA (R02539, EC 6.2.1.30). Catalysed by phenylacetate-CoA ligase: Dde_2084, Dde_3457.
L-Leucine <=> 4-Methyl-2-oxopentanoate. L-Leucine + 2-Oxoglutarate <=> 4-Methyl-2-oxopentanoate + L-Glutamate (R01090, EC 2.6.1.42). Catalysed by branched-chain amino acid aminotransferase: Dde_0065, Dde_0255.
Oxaloacetate <=> L-Aspartate. L-Aspartate + 2-Oxoglutarate <=> Oxaloacetate + L-Glutamate (R00355, EC 2.6.1.1). Catalysed by aspartate aminotransferase: Dde_3596; aspartate aminotransferase: Dde_1103.
CO2 <=> Formylmethanofuran. Formylmethanofuran + 2 Oxidized ferredoxin + H2O <=> Methanofuran + 2 Reduced ferredoxin + CO2 + 2 H+ (R03015, EC 1.2.7.12). Catalysed by formylmethanofuran dehydrogenase subunit E: Dde_0685, Dde_1625.
Coenzyme M 7-mercaptoheptanoylthreonine-phosphate heterodisulfide <=> Coenzyme B + Coenzyme M. Coenzyme B + Coenzyme M + 2 Oxidized ferredoxin <=> Coenzyme M 7-mercaptoheptanoylthreonine-phosphate heterodisulfide + 2 Reduced ferredoxin + 2 H+ (R11931, EC 1.8.7.3). Catalysed by heterodisulfide reductase subunit A2: Dde_1209, Dde_3526; heterodisulfide reductase subunit B2: Dde_1208, Dde_3525; heterodisulfide reductase subunit C2: Dde_1207, Dde_3524.
Coenzyme M 7-mercaptoheptanoylthreonine-phosphate heterodisulfide <=> Coenzyme B + Coenzyme M. Coenzyme B + Coenzyme M + 2 Coenzyme F420 + 2 Reduced ferredoxin + 2 H+ <=> Coenzyme M 7-mercaptoheptanoylthreonine-phosphate heterodisulfide + 2 Reduced coenzyme F420 + 2 Oxidized ferredoxin (R11928, EC 1.8.98.4). Catalysed by heterodisulfide reductase subunit A2: Dde_1209, Dde_3526; heterodisulfide reductase subunit B2: Dde_1208, Dde_3525; heterodisulfide reductase subunit C2: Dde_1207, Dde_3524.
Coenzyme M 7-mercaptoheptanoylthreonine-phosphate heterodisulfide <=> Coenzyme B + Coenzyme M. Coenzyme B + Coenzyme M + 2 Reduced ferredoxin + 2 H+ <=> Coenzyme M 7-mercaptoheptanoylthreonine-phosphate heterodisulfide + 2 Oxidized ferredoxin + 2 Hydrogen (R11943, EC 1.8.98.5). Catalysed by heterodisulfide reductase subunit A2: Dde_1209, Dde_3526; heterodisulfide reductase subunit B2: Dde_1208, Dde_3525; heterodisulfide reductase subunit C2: Dde_1207, Dde_3524; F420-non-reducing hydrogenase iron-sulfur subunit: Dde_1210, Dde_3527.
Coenzyme M 7-mercaptoheptanoylthreonine-phosphate heterodisulfide <=> Coenzyme B + Coenzyme M. Coenzyme B + Coenzyme M + 2 Reduced ferredoxin + 2 CO2 + 2 H+ <=> Coenzyme M 7-mercaptoheptanoylthreonine-phosphate heterodisulfide + 2 Oxidized ferredoxin + 2 Formate (R11944, EC 1.8.98.6). Catalysed by formate dehydrogenase (coenzyme F420) beta subunit: Dde_1211, Dde_3528; heterodisulfide reductase subunit A2: Dde_1209, Dde_3526; heterodisulfide reductase subunit B2: Dde_1208, Dde_3525; heterodisulfide reductase subunit C2: Dde_1207, Dde_3524; F420-non-reducing hydrogenase iron-sulfur subunit: Dde_1210, Dde_3527.
Anthraniloyl-CoA <=> 2-Methylquinolin-4-ol. Anthraniloyl-CoA + 2 Malonyl-CoA <=> 2-Methylquinolin-4-ol + 3 CO2 + 3 CoA (R12049, EC 2.3.1.-). Catalysed by acyl carrier protein: Dde_2430, Dde_2659.
Indoleglycerol phosphate <=> Indole. Indoleglycerol phosphate <=> Indole + D-Glyceraldehyde 3-phosphate (R02340, EC 4.2.1.20). Catalysed by tryptophan synthase alpha chain: Dde_3478; tryptophan synthase beta chain: Dde_0079, Dde_3479.
D-4'-Phosphopantothenate <=> (R)-4'-Phosphopantothenoyl-L-cysteine. CTP + D-4'-Phosphopantothenate + L-Cysteine <=> CMP + Diphosphate + (R)-4'-Phosphopantothenoyl-L-cysteine (R04231, EC 6.3.2.5). Catalysed by phosphopantothenoylcysteine decarboxylase / phosphopantothenate---cysteine ligase: Dde_0039.
(R)-4'-Phosphopantothenoyl-L-cysteine <=> Pantetheine 4'-phosphate. (R)-4'-Phosphopantothenoyl-L-cysteine <=> Pantetheine 4'-phosphate + CO2 (R03269, EC 4.1.1.36). Catalysed by phosphopantothenoylcysteine decarboxylase / phosphopantothenate---cysteine ligase: Dde_0039.
Pantetheine 4'-phosphate <=> Dephospho-CoA. ATP + Pantetheine 4'-phosphate <=> Diphosphate + Dephospho-CoA (R03035, EC 2.7.7.3). Catalysed by pantetheine-phosphate adenylyltransferase: Dde_1783.
Hydroxylamine <=> Nitrite. Hydroxylamine + H2O + 4 Ferricytochrome c <=> Nitrite + 4 Ferrocytochrome c + 5 H+ (R10164, EC 1.7.2.6). Catalysed by hydroxylamine dehydrogenase: Dde_0300.
7,8-Dihydroneopterin 3'-triphosphate <=> 6-Carboxy-5,6,7,8-tetrahydropterin. 7,8-Dihydroneopterin 3'-triphosphate + H2O <=> 6-Carboxy-5,6,7,8-tetrahydropterin + Acetaldehyde + Triphosphate (R09959, EC 4.1.2.50). Catalysed by 6-pyruvoyltetrahydropterin/6-carboxytetrahydropterin synthase: Dde_2197.
Acetate <=> Acetyl-CoA. ATP + Acetate + CoA <=> AMP + Diphosphate + Acetyl-CoA (R00235, EC 6.2.1.1). Catalysed by acetyl-CoA synthetase: Dde_2317, Dde_2823, Dde_3207.
CO2 <=> CO. CO + H2O + 2 Oxidized ferredoxin <=> CO2 + 2 Reduced ferredoxin + 2 H+ (R07157, EC 1.2.7.4). Catalysed by anaerobic carbon-monoxide dehydrogenase iron sulfur subunit: Dde_0476; anaerobic carbon-monoxide dehydrogenase catalytic subunit: Dde_3028.
CO2 <=> Formate. CO2 + Hydrogen <=> Formate (R12754, EC 1.17.98.5, 1.17.98.-). Catalysed by iron hydrogenase HydA2: Dde_0475.
5,10-Methylenetetrahydrofolate <=> 5-Methyltetrahydrofolate. 5-Methyltetrahydrofolate + NAD+ <=> 5,10-Methylenetetrahydrofolate + NADH + H+ (R07168, EC 1.5.1.54). Catalysed by methylenetetrahydrofolate reductase (NADH): Dde_2525.
O-Phospho-4-hydroxy-L-threonine <=> 2-Amino-3-oxo-4-phosphonooxybutyrate. O-Phospho-4-hydroxy-L-threonine + NAD+ <=> 2-Amino-3-oxo-4-phosphonooxybutyrate + NADH + H+ (R05681, EC 1.1.1.262). Catalysed by 4-hydroxythreonine-4-phosphate dehydrogenase: Dde_2283.
2-Amino-3-oxo-4-phosphonooxybutyrate <=> 3-Amino-2-oxopropyl phosphate. 2-Amino-3-oxo-4-phosphonooxybutyrate <=> 3-Amino-2-oxopropyl phosphate + CO2 (R07406, EC 1.1.1.262). Catalysed by 4-hydroxythreonine-4-phosphate dehydrogenase: Dde_2283.
3-Amino-2-oxopropyl phosphate <=> Pyridoxine phosphate. 3-Amino-2-oxopropyl phosphate + 1-Deoxy-D-xylulose 5-phosphate <=> Pyridoxine phosphate + Orthophosphate + 2 H2O (R05838, EC 2.6.99.2). Catalysed by pyridoxine 5-phosphate synthase: Dde_2043.
Thiamin monophosphate <=> Thiamine. Thiamin monophosphate + H2O <=> Thiamine + Orthophosphate (R02135, EC 3.1.3.1, 3.1.3.100). Catalysed by alkaline phosphatase: Dde_1216; ribosome biogenesis GTPase / thiamine phosphate phosphatase: Dde_3170.
L-Tryptophan <=> Tryptamine. L-Tryptophan <=> Tryptamine + CO2 (R00685, EC 4.1.1.105, 4.1.1.28). Catalysed by aromatic-L-amino-acid/L-tryptophan decarboxylase: Dde_1124.
2-trans,6-trans-Farnesal <=> Farnesoic acid. 2-trans,6-trans-Farnesal + NAD+ + H2O <=> Farnesoic acid + NADH + H+ (R08146, EC 1.2.1.3). Catalysed by aldehyde dehydrogenase (NAD+): Dde_3121.
(S)-Malate <=> Glyoxylate. (S)-Malate + CoA <=> Acetyl-CoA + H2O + Glyoxylate (R00472, EC 2.3.3.9). Catalysed by malate synthase: Dde_1174.
7,8-Dihydroneopterin 3'-triphosphate <=> 6-Pyruvoyltetrahydropterin. 7,8-Dihydroneopterin 3'-triphosphate <=> 6-Pyruvoyltetrahydropterin + Triphosphate (R04286, EC 4.2.3.12). Catalysed by 6-pyruvoyltetrahydropterin/6-carboxytetrahydropterin synthase: Dde_2197.
UDP-N-acetyl-alpha-D-glucosamine <=> N-Acetyl-D-mannosamine. UDP-N-acetyl-alpha-D-glucosamine + H2O <=> N-Acetyl-D-mannosamine + UDP (R00414, EC 3.2.1.183). Catalysed by UDP-N-acetylglucosamine 2-epimerase (hydrolysing): Dde_3255.
L-Tyrosine <=> Tyramine. L-Tyrosine <=> Tyramine + CO2 (R00736, EC 4.1.1.28). Catalysed by aromatic-L-amino-acid/L-tryptophan decarboxylase: Dde_1124.
Ammonia <=> L-Glutamine. ATP + L-Glutamate + Ammonia <=> ADP + Orthophosphate + L-Glutamine (R00253, EC 6.3.1.2). Catalysed by glutamine synthetase: Dde_0102, Dde_0104.
D-Glyceraldehyde <=> D-Glycerate. D-Glyceraldehyde + H2O + Oxidized ferredoxin <=> D-Glycerate + H+ + Reduced ferredoxin (R08571, EC 1.2.7.5). Catalysed by aldehyde:ferredoxin oxidoreductase: Dde_2460, Dde_2943.
O-Phospho-L-homoserine <=> L-Threonine. O-Phospho-L-homoserine + H2O <=> L-Threonine + Orthophosphate (R01466, EC 4.2.3.1). Catalysed by threonine synthase: Dde_0171.
Pantothenate <=> D-4'-Phosphopantothenate. ATP + Pantothenate <=> ADP + D-4'-Phosphopantothenate (R03018, EC 2.7.1.33). Catalysed by type III pantothenate kinase: Dde_0294.
4'-Dephosphorylated 1-PEtN-KDO-lipid A <=> H. pylori KDO-lipid A. 4'-Dephosphorylated 1-PEtN-KDO-lipid A + H2O <=> H. pylori KDO-lipid A + (R)-3-(Tetradecanoyloxy)hexadecanoic acid (R12204, EC 3.1.1.-). Catalysed by lipid A 3-O-deacylase: Dde_2623.
GTP <=> (8S)-3',8-Cyclo-7,8-dihydroguanosine 5'-triphosphate. GTP + S-Adenosyl-L-methionine + Reduced acceptor <=> (8S)-3',8-Cyclo-7,8-dihydroguanosine 5'-triphosphate + 5'-Deoxyadenosine + L-Methionine + Acceptor (R09394, EC 4.1.99.22). Catalysed by GTP 3',8-cyclase: Dde_0709.
(8S)-3',8-Cyclo-7,8-dihydroguanosine 5'-triphosphate <=> Precursor Z. (8S)-3',8-Cyclo-7,8-dihydroguanosine 5'-triphosphate + H2O <=> Precursor Z + Diphosphate (R11372, EC 4.6.1.17). Catalysed by cyclic pyranopterin monophosphate synthase: Dde_0249.
Adenylated molybdopterin <=> Molybdoenzyme molybdenum cofactor. Adenylated molybdopterin + Molybdate <=> Molybdoenzyme molybdenum cofactor + AMP + H2O (R09735, EC 2.10.1.1). Catalysed by molybdopterin molybdotransferase: Dde_0230, Dde_3228.
L-Serine <=> Pyruvate. L-Serine <=> Pyruvate + Ammonia (R00220, EC 4.3.1.17). Catalysed by L-serine dehydratase: Dde_3034, Dde_3111.
3-Aminopropanal <=> beta-Alanine. 3-Aminopropanal + NAD+ + H2O <=> beta-Alanine + NADH + H+ (R00904, EC 1.2.1.3). Catalysed by aldehyde dehydrogenase (NAD+): Dde_3121.
8-Amino-7-(carboxyamino)nonanoate <=> Dethiobiotin. 8-Amino-7-(carboxyamino)nonanoate + ATP <=> Dethiobiotin + ADP + Orthophosphate (R12934, EC 6.3.3.3). Catalysed by dethiobiotin synthetase: Dde_2663.
1D-myo-Inositol 3-phosphate <=> myo-Inositol. 1D-myo-Inositol 3-phosphate + H2O <=> myo-Inositol + Orthophosphate (R01187, EC 3.1.3.25). Catalysed by myo-inositol-1(or 4)-monophosphatase: Dde_1992.
N4-Acetylaminobutanal <=> 4-Acetamidobutanoate. N4-Acetylaminobutanal + NAD+ + H2O <=> 4-Acetamidobutanoate + NADH + H+ (R05050, EC 1.2.1.3). Catalysed by aldehyde dehydrogenase (NAD+): Dde_3121.
5-Hydroxy-L-tryptophan <=> Serotonin. 5-Hydroxy-L-tryptophan <=> Serotonin + CO2 (R02701, EC 4.1.1.28). Catalysed by aromatic-L-amino-acid/L-tryptophan decarboxylase: Dde_1124.
3,4-Dihydroxy-L-phenylalanine <=> Dopamine. 3,4-Dihydroxy-L-phenylalanine <=> Dopamine + CO2 (R02080, EC 4.1.1.28). Catalysed by aromatic-L-amino-acid/L-tryptophan decarboxylase: Dde_1124.
(S)-Malate <=> Pyruvate + CO2. (S)-Malate + NADP+ <=> Pyruvate + CO2 + NADPH + H+ (R00216, EC 1.1.1.40). Catalysed by malate dehydrogenase (oxaloacetate-decarboxylating)(NADP+): Dde_1253, Dde_3637.
3'-Phosphoadenylyl sulfate <=> Sulfite. Thioredoxin + 3'-Phosphoadenylyl sulfate <=> Thioredoxin disulfide + Sulfite + Adenosine 3',5'-bisphosphate (R02021, EC 1.8.4.8). Catalysed by phosphoadenosine phosphosulfate reductase: Dde_1789.
Sulfite <=> Hydrogen sulfide. Hydrogen sulfide + 3 NADP+ + 3 H2O <=> Sulfite + 3 NADPH + 3 H+ (R00858, EC 1.8.1.2). Catalysed by anaerobic sulfite reductase subunit C: Dde_2390.
1-Acyl-sn-glycerol 3-phosphate <=> Phosphatidate. Phosphatidate + CoA <=> 1-Acyl-sn-glycerol 3-phosphate + Acyl-CoA (R02241, EC 2.3.1.51). Catalysed by 1-acyl-sn-glycerol-3-phosphate acyltransferase: Dde_1136, Dde_2001.
2,5-Dioxopentanoate <=> 2-Oxoglutarate. 2,5-Dioxopentanoate + NADP+ + H2O <=> 2-Oxoglutarate + NADPH + H+ (R00264, EC 1.2.1.3). Catalysed by aldehyde dehydrogenase (NAD+): Dde_3121.
(S)-1-Pyrroline-5-carboxylate <=> L-Proline. L-Proline + NAD+ <=> (S)-1-Pyrroline-5-carboxylate + NADH + H+ (R01248, EC 1.5.1.2). Catalysed by pyrroline-5-carboxylate reductase: Dde_1440.
3-Phospho-D-glycerate <=> 3-Phosphonooxypyruvate. 3-Phospho-D-glycerate + NAD+ <=> 3-Phosphonooxypyruvate + NADH + H+ (R01513, EC 1.1.1.95). Catalysed by D-3-phosphoglycerate dehydrogenase / 2-oxoglutarate reductase: Dde_3689.
Prephenate <=> Phenylpyruvate. Prephenate <=> Phenylpyruvate + H2O + CO2 (R01373, EC 4.2.1.51). Catalysed by chorismate mutase / prephenate dehydratase: Dde_3487.
Phenylpyruvate <=> L-Phenylalanine. L-Phenylalanine + 2-Oxoglutarate <=> Phenylpyruvate + L-Glutamate (R00694, EC 2.6.1.1, 2.6.1.9). Catalysed by aspartate aminotransferase: Dde_3596; histidinol-phosphate aminotransferase: Dde_1453; aspartate aminotransferase: Dde_1103.
4-Aminobutanoate <=> Succinate semialdehyde. 4-Aminobutanoate + 2-Oxoglutarate <=> Succinate semialdehyde + L-Glutamate (R01648, EC 2.6.1.19). Catalysed by 4-aminobutyrate aminotransferase / (S)-3-amino-2-methylpropionate transaminase / 5-aminovalerate transaminase: Dde_0417.
L-Arogenate <=> L-Phenylalanine. L-Arogenate <=> L-Phenylalanine + H2O + CO2 (R00691, EC 4.2.1.51). Catalysed by chorismate mutase / prephenate dehydratase: Dde_3487.
UDP-glucuronate <=> UDP-D-xylose. UDP-glucuronate <=> UDP-D-xylose + CO2 (R01384, EC 4.1.1.35). Catalysed by UDP-glucuronate decarboxylase: Dde_3060.
UDP-alpha-D-galactose <=> UDP-alpha-D-galactofuranose (R00505, EC 5.4.99.9). Catalysed by UDP-galactopyranose mutase: Dde_0216.

This pathway is Metabolic pathways - Oleidesulfovibrio alaskensis.
KEGG pathway dde01100
